One subsystem of Path2Models BMID000000142525, a genome-scale metabolic model of Listeria monocytogenes ATCC 19117: 3 reactions and 3 genes.
The model assigns no subsystems; reactions are grouped by the KEGG pathway of their KEGG reaction, so a group may be only a fragment of its pathway. Arrows are two-way because the pipeline did not curate directions.

- H(+) + NADH(2-) + acetyl-CoA(4-) <-> CoA + acetaldehyde + NAD(+) in the intracellular. acetaldehyde:NAD+ oxidoreductase (CoA-acetylating) (EC 1.2.1.10), encoded by LMOATCC19117_1646. KEGG R00228.
- H(+) + NADH(2-) + propionyl-CoA(4-) <-> CoA + NAD(+) + propanal in the intracellular. propanal:NAD+ oxidoreductase (CoA-acylating) (EC 1.2.1.10, 1.2.1.27), encoded by LMOATCC19117_1165. KEGG R09097.
- 2-Hydroxy-5-methyl-cis,cis-muconate <-> 5-methyl-2-oxo-3-hexene-1,6-dioate in the intracellular. 2-Hydroxy-5-methyl-cis,cis-muconate 2-Oxo-5-methyl-cis-muconate isomerase (EC 5.3.2.-), encoded by LMOATCC19117_2573. KEGG R05389.

Subsystem: Xylene degradation